Microbial metabolism in diverse environments - Streptococcus canis
KEGG pathway scai01120
Organism: Streptococcus canis (Prokaryotes > Bacteria > Bacilli > Streptococcus)
Genes are placed on KEGG's reference pathway by orthology. The organism may not use every step.
Class: Pathway map

Pentose phosphate pathway, non-oxidative phase, fructose-6P => ribose-5P (module M00007, complete in this genome):
1. D-Fructose 6-phosphate + D-Glyceraldehyde 3-phosphate <=> D-Erythrose 4-phosphate + D-Xylulose 5-phosphate (R01067, EC 2.2.1.1). Catalysed by transketolase: tkt (NCTC12191_01083).
2. D-Erythrose 4-phosphate + D-Fructose 6-phosphate <=> Sedoheptulose 7-phosphate + D-Glyceraldehyde 3-phosphate. Sedoheptulose 7-phosphate + D-Glyceraldehyde 3-phosphate <=> D-Erythrose 4-phosphate + D-Fructose 6-phosphate (R08575, EC 2.2.1.2). Catalysed by transaldolase: tal_1 (NCTC12191_00286), mipB (NCTC12191_00358), tal_2 (NCTC12191_01082).
3. Sedoheptulose 7-phosphate + D-Glyceraldehyde 3-phosphate <=> D-Ribose 5-phosphate + D-Xylulose 5-phosphate (R01641, EC 2.2.1.1). Catalysed by transketolase: tkt.
4. D-Xylulose 5-phosphate <=> D-Ribulose 5-phosphate. D-Ribulose 5-phosphate <=> D-Xylulose 5-phosphate (R01529, EC 5.1.3.1). Catalysed by ribulose-phosphate 3-epimerase: rpe (NCTC12191_00843).
5. D-Ribulose 5-phosphate <=> D-Ribose 5-phosphate. D-Ribose 5-phosphate <=> D-Ribulose 5-phosphate (R01056, EC 5.3.1.6). Catalysed by ribose 5-phosphate isomerase A: rpiA (NCTC12191_01484).

Ascorbate degradation, ascorbate => D-xylulose-5P (module M00550, complete in this genome):
1. Ascorbate <=> L-Ascorbate 6-phosphate. Protein N(pi)-phospho-L-histidine + Ascorbate <=> Protein histidine + L-Ascorbate 6-phosphate (R07671, EC 2.7.1.194). Catalysed by ascorbate PTS system EIIA or EIIAB component: ulaC_1 (NCTC12191_00289), ulaC_2 (NCTC12191_00769); ascorbate PTS system EIIB component: ulaB_1 (NCTC12191_00288), ulaB_2 (NCTC12191_00768); ascorbate PTS system EIIC component: ulaA_1 (NCTC12191_00287), ulaA_2 (NCTC12191_00767).
2. L-Ascorbate 6-phosphate <=> 3-Dehydro-L-gulonate 6-phosphate. L-Ascorbate 6-phosphate + H2O <=> 3-Dehydro-L-gulonate 6-phosphate (R07677, EC 3.1.1.-). Catalysed by L-ascorbate 6-phosphate lactonase: ulaG (NCTC12191_00781).
3. 3-Dehydro-L-gulonate 6-phosphate <=> L-Xylulose 5-phosphate. 3-Dehydro-L-gulonate 6-phosphate + H+ <=> L-Xylulose 5-phosphate + CO2 (R07125, EC 4.1.1.85). Catalysed by 3-dehydro-L-gulonate-6-phosphate decarboxylase: ulaD_1 (NCTC12191_00770).
4. L-Xylulose 5-phosphate <=> L-Ribulose 5-phosphate. L-Ribulose 5-phosphate <=> L-Xylulose 5-phosphate (R03244, EC 5.1.3.22). Catalysed by L-ribulose-5-phosphate 3-epimerase: ulaD_2 (NCTC12191_00771).
5. L-Ribulose 5-phosphate <=> D-Xylulose 5-phosphate (R05850, EC 5.1.3.4). Catalysed by L-ribulose-5-phosphate 4-epimerase: araD (NCTC12191_00772).

Phosphate acetyltransferase-acetate kinase pathway, acetyl-CoA => acetate (module M00579, complete in this genome):
1. Acetyl-CoA <=> Acetyl phosphate. Acetyl-CoA + Orthophosphate <=> CoA + Acetyl phosphate (R00230, EC 2.3.1.8). Catalysed by phosphate acetyltransferase: eutD (NCTC12191_01546).
2. Acetyl phosphate <=> Acetate. ATP + Acetate <=> ADP + Acetyl phosphate (R00315, EC 2.7.2.1). Catalysed by acetate kinase: ackA (NCTC12191_00404).

Reductive pentose phosphate cycle (Calvin cycle) (module M00165, partly present):
1. CO2 + D-Ribulose 1,5-bisphosphate <=> 3-Phospho-D-glycerate. Reaction R00024. No gene is listed for this step.
2. 3-Phospho-D-glycerate <=> 3-Phospho-D-glyceroyl phosphate. ATP + 3-Phospho-D-glycerate <=> ADP + 3-Phospho-D-glyceroyl phosphate (R01512, EC 2.7.2.3). Catalysed by phosphoglycerate kinase: pgk (NCTC12191_00854).
3. 3-Phospho-D-glyceroyl phosphate <=> D-Glyceraldehyde 3-phosphate. D-Glyceraldehyde 3-phosphate + Orthophosphate + NAD+ <=> 3-Phospho-D-glyceroyl phosphate + NADH + H+ (R01061, EC 1.2.1.12). Catalysed by glyceraldehyde 3-phosphate dehydrogenase (phosphorylating): gapA (NCTC12191_00852).
4. D-Glyceraldehyde 3-phosphate <=> Glycerone phosphate (R01015, EC 5.3.1.1). Catalysed by triosephosphate isomerase (TIM): tpiA (NCTC12191_02002).
5. D-Glyceraldehyde 3-phosphate + Glycerone phosphate <=> D-Fructose 1,6-bisphosphate. D-Fructose 1,6-bisphosphate <=> Glycerone phosphate + D-Glyceraldehyde 3-phosphate (R01068, EC 4.1.2.13). Catalysed by fructose-bisphosphate aldolase, class II: fba (NCTC12191_00223).
6. D-Fructose 1,6-bisphosphate <=> D-Fructose 6-phosphate. D-Fructose 1,6-bisphosphate + H2O <=> D-Fructose 6-phosphate + Orthophosphate (R00762, EC 3.1.3.11). Catalysed by fructose-1,6-bisphosphatase III: fbp_2 (NCTC12191_01979).
7. D-Fructose 6-phosphate + D-Glyceraldehyde 3-phosphate <=> D-Erythrose 4-phosphate + D-Xylulose 5-phosphate. Reaction R01067 (tkt), as in step 1 of module M00007.
8. D-Erythrose 4-phosphate + Glycerone phosphate <=> Sedoheptulose 1,7-bisphosphate. Sedoheptulose 1,7-bisphosphate <=> Glycerone phosphate + D-Erythrose 4-phosphate (R01829, EC 4.1.2.13). Catalysed by fructose-bisphosphate aldolase, class II: fba.
9. From the product of step 7: D-Erythrose 4-phosphate + D-Fructose 6-phosphate <=> Sedoheptulose 7-phosphate + D-Glyceraldehyde 3-phosphate. Reaction R08575 (tal_1, mipB, tal_2), as in step 2 of module M00007.
10. From the product of step 8: Sedoheptulose 1,7-bisphosphate <=> Sedoheptulose 7-phosphate. Reaction R01845. No gene is listed for this step.
11. Sedoheptulose 7-phosphate + D-Glyceraldehyde 3-phosphate <=> D-Ribose 5-phosphate + D-Xylulose 5-phosphate. Reaction R01641 (tkt), as in step 3 of module M00007.
12. D-Ribose 5-phosphate <=> D-Ribulose 5-phosphate. Reaction R01056 (rpiA), as in step 5 of module M00007.
13. From the product of step 11: D-Xylulose 5-phosphate <=> D-Ribulose 5-phosphate. Reaction R01529 (rpe), as in step 4 of module M00007.
14. D-Ribulose 5-phosphate <=> D-Ribulose 1,5-bisphosphate. Reaction R01523. No gene is listed for this step.

Pentose phosphate pathway (Pentose phosphate cycle) (module M00004, partly present):
1. beta-D-Glucose 6-phosphate <=> D-Glucono-1,5-lactone 6-phosphate. Reaction R02736 or R10907. No gene is listed for this step.
2. D-Glucono-1,5-lactone 6-phosphate <=> 6-Phospho-D-gluconate. D-Glucono-1,5-lactone 6-phosphate + H2O <=> 6-Phospho-D-gluconate (R02035, EC 3.1.1.31). Catalysed by 6-phosphogluconolactonase: NCTC12191_01433.
3. 6-Phospho-D-gluconate <=> D-Ribulose 5-phosphate. Reaction R01528 or R10221. No gene is listed for this step.
4. D-Ribulose 5-phosphate <=> D-Xylulose 5-phosphate. Reaction R01529 (rpe), as in step 4 of module M00007.
5. From the product of step 3: D-Ribulose 5-phosphate <=> D-Ribose 5-phosphate. Reaction R01056 (rpiA), as in step 5 of module M00007.
6. D-Ribose 5-phosphate + D-Xylulose 5-phosphate <=> Sedoheptulose 7-phosphate + D-Glyceraldehyde 3-phosphate. Reaction R01641 (tkt), as in step 3 of module M00007.
7. Sedoheptulose 7-phosphate + D-Glyceraldehyde 3-phosphate <=> D-Erythrose 4-phosphate + D-Fructose 6-phosphate. Reaction R08575 (tal_1, mipB, tal_2), as in step 2 of module M00007.
8. D-Erythrose 4-phosphate + D-Xylulose 5-phosphate <=> D-Fructose 6-phosphate + D-Glyceraldehyde 3-phosphate. Reaction R01067 (tkt), as in step 1 of module M00007.
9. D-Fructose 6-phosphate <=> alpha-D-Glucose 6-phosphate. alpha-D-Glucose 6-phosphate <=> D-Fructose 6-phosphate (R13199, EC 5.3.1.9). Catalysed by glucose-6-phosphate isomerase: pgi (NCTC12191_00798).
10. alpha-D-Glucose 6-phosphate <=> beta-D-Glucose 6-phosphate (R02739, EC 5.3.1.9). Catalysed by glucose-6-phosphate isomerase: pgi.

Semi-phosphorylative Entner-Doudoroff pathway, gluconate => glycerate-3P (module M00308, partly present):
1. D-Gluconic acid <=> 2-Dehydro-3-deoxy-D-gluconate. Reaction R01538. No gene is listed for this step.
2. 2-Dehydro-3-deoxy-D-gluconate <=> 2-Dehydro-3-deoxy-6-phospho-D-gluconate. ATP + 2-Dehydro-3-deoxy-D-gluconate <=> ADP + 2-Dehydro-3-deoxy-6-phospho-D-gluconate (R01541, EC 2.7.1.45). Catalysed by 2-dehydro-3-deoxygluconokinase: iolC (NCTC12191_01985).
3. 2-Dehydro-3-deoxy-6-phospho-D-gluconate <=> D-Glyceraldehyde 3-phosphate + Pyruvate (R05605, EC 4.1.2.14). Catalysed by 2-dehydro-3-deoxyphosphogluconate aldolase / (4S)-4-hydroxy-2-oxoglutarate aldolase: kgdA (NCTC12191_01984).
4. D-Glyceraldehyde 3-phosphate <=> 3-Phospho-D-glyceroyl phosphate. Reaction R01061 (gapA), as in step 3 of module M00165.
5. 3-Phospho-D-glyceroyl phosphate <=> 3-Phospho-D-glycerate. Reaction R01512 (pgk), as in step 2 of module M00165.

C4-dicarboxylic acid cycle, NADP - malic enzyme type (module M00172, partly present):
1. Phosphoenolpyruvate <=> Oxaloacetate. Orthophosphate + Oxaloacetate <=> H2O + Phosphoenolpyruvate + CO2 (R00345, EC 4.1.1.31). Catalysed by phosphoenolpyruvate carboxylase: ppc (NCTC12191_02011).
2. Oxaloacetate <=> (S)-Malate. Reaction R00343. No gene is listed for this step.
3. (S)-Malate <=> Pyruvate + CO2. Reaction R00216. No gene is listed for this step.
4. Pyruvate <=> Phosphoenolpyruvate. ATP + Pyruvate + Orthophosphate <=> AMP + Phosphoenolpyruvate + Diphosphate (R00206, EC 2.7.9.1). Catalysed by pyruvate, orthophosphate dikinase: ptsI_1 (NCTC12191_00998).

Further reactions:
- Acetyl-CoA <=> Malonyl-CoA. ATP + Acetyl-CoA + HCO3- <=> ADP + Orthophosphate + Malonyl-CoA (R00742, EC 6.4.1.2). Catalysed by acetyl-CoA carboxylase, biotin carboxylase subunit: accC (NCTC12191_01022); acetyl-CoA carboxylase carboxyl transferase subunit alpha: accD (NCTC12191_01024); acetyl-CoA carboxylase carboxyl transferase subunit beta: accA (NCTC12191_01023); acetyl-CoA carboxylase biotin carboxyl carrier protein: accB (NCTC12191_01020).
- Acetoacetyl-CoA <=> Acetyl-CoA. 2 Acetyl-CoA <=> CoA + Acetoacetyl-CoA (R00238, EC 2.3.1.9). Catalysed by acetyl-CoA C-acetyltransferase: thlA (NCTC12191_00383), atoB (NCTC12191_01112).
- 2-Hydroxymuconate <=> gamma-Oxalocrotonate (R03966, EC 5.3.2.6). Catalysed by 4-oxalocrotonate tautomerase: xylH (NCTC12191_01556).
- Acetaldehyde <=> Acetyl-CoA. Acetaldehyde + CoA + NAD+ <=> Acetyl-CoA + NADH + H+ (R00228, EC 1.2.1.10). Catalysed by acetaldehyde dehydrogenase / alcohol dehydrogenase: adhE (NCTC12191_00523).
- 2-Hydroxy-5-methyl-cis,cis-muconate <=> 2-Oxo-5-methyl-cis-muconate (R05389, EC 5.3.2.6). Catalysed by 4-oxalocrotonate tautomerase: xylH.
- 2-Oxoglutarate <=> L-Glutamate. L-Glutamate + NADP+ + H2O <=> 2-Oxoglutarate + Ammonia + NADPH + H+ (R00248, EC 1.4.1.4). Catalysed by glutamate dehydrogenase (NADP+): gdh (NCTC12191_01818).
- 5-Oxopentanoate <=> Glutarate. 5-Oxopentanoate + NAD+ + H2O <=> Glutarate + NADH + H+ (R02401, EC 1.2.1.20). Catalysed by succinate-semialdehyde dehydrogenase / glutarate-semialdehyde dehydrogenase: gabD (NCTC12191_01769).
- Glycine <=> L-Serine. 5,10-Methylenetetrahydrofolate + Glycine + H2O <=> Tetrahydrofolate + L-Serine (R00945, EC 2.1.2.1). Catalysed by glycine hydroxymethyltransferase: glyA (NCTC12191_01562).
- 2-Phospho-D-glycerate <=> Phosphoenolpyruvate. 2-Phospho-D-glycerate <=> Phosphoenolpyruvate + H2O (R00658, EC 4.2.1.11). Catalysed by enolase 1/2/3: eno (NCTC12191_01936).
- Formate + Tetrahydrofolate <=> 10-Formyltetrahydrofolate. Tetrahydrofolate + Formate + ATP <=> ADP + Orthophosphate + 10-Formyltetrahydrofolate (R00943, EC 6.3.4.3). Catalysed by formate--tetrahydrofolate ligase: fhs (NCTC12191_00726), fhs1 (NCTC12191_01693).
- 10-Formyltetrahydrofolate <=> 5,10-Methenyltetrahydrofolate. 5,10-Methenyltetrahydrofolate + H2O <=> 10-Formyltetrahydrofolate + H+ (R01655, EC 3.5.4.9). Catalysed by methylenetetrahydrofolate dehydrogenase (NADP+) / methenyltetrahydrofolate cyclohydrolase: folD (NCTC12191_01256).
- 5,10-Methenyltetrahydrofolate <=> 5,10-Methylenetetrahydrofolate. 5,10-Methylenetetrahydrofolate + NADP+ <=> 5,10-Methenyltetrahydrofolate + NADPH (R01220, EC 1.5.1.5). Catalysed by methylenetetrahydrofolate dehydrogenase (NADP+) / methenyltetrahydrofolate cyclohydrolase: folD.
- D-Fructose 6-phosphate <=> D-Fructose 1,6-bisphosphate. ATP + D-Fructose 6-phosphate <=> ADP + D-Fructose 1,6-bisphosphate (R00756, EC 2.7.1.11). Catalysed by 6-phosphofructokinase 1: pfkA (NCTC12191_01754).
- Pyruvate <=> Phosphoenolpyruvate. ATP + Pyruvate <=> ADP + Phosphoenolpyruvate (R00200, EC 2.7.1.40). Catalysed by pyruvate kinase: pyk (NCTC12191_01753).
- Pyruvate <=> Acetyl-CoA. Pyruvate + CoA + NAD+ <=> Acetyl-CoA + CO2 + NADH + H+ (R00209, EC 1.2.1.104). Catalysed by pyruvate dehydrogenase E1 component subunit alpha: acoA (NCTC12191_01446); pyruvate dehydrogenase E1 component subunit beta: bfmBAB (NCTC12191_01447); dihydrolipoyl dehydrogenase: NCTC12191_01449; pyruvate dehydrogenase E2 component (dihydrolipoyllysine-residue acetyltransferase): acoC (NCTC12191_01448).
- Pyruvate <=> Acetyl-CoA. Acetyl-CoA + Formate <=> CoA + Pyruvate (R00212, EC 2.3.1.54). Catalysed by formate C-acetyltransferase: pfl (NCTC12191_00886).
- Succinate semialdehyde <=> Succinate. Succinate semialdehyde + NAD+ + H2O <=> Succinate + NADH + H+ (R00713, EC 1.2.1.16). Catalysed by succinate-semialdehyde dehydrogenase / glutarate-semialdehyde dehydrogenase: gabD.
- Succinate semialdehyde <=> Succinate. Succinate semialdehyde + NADP+ + H2O <=> Succinate + NADPH + H+ (R00714, EC 1.2.1.16, 1.2.1.79). Catalysed by succinate-semialdehyde dehydrogenase / glutarate-semialdehyde dehydrogenase: gabD.
- 2-Oxoglutarate <=> Succinyl-CoA. 2-Oxoglutarate + CoA + NAD+ <=> Succinyl-CoA + CO2 + NADH + H+ (R08549, EC 1.2.1.105). Catalysed by dihydrolipoyl dehydrogenase: NCTC12191_01449.
- D-Glyceraldehyde 3-phosphate <=> 3-Phospho-D-glycerate. D-Glyceraldehyde 3-phosphate + NADP+ + H2O <=> 3-Phospho-D-glycerate + NADPH + H+ (R01058, EC 1.2.1.9). Catalysed by glyceraldehyde-3-phosphate dehydrogenase (NADP+): gapN (NCTC12191_01319).
- D-Ribose 5-phosphate <=> 5-Phospho-alpha-D-ribose 1-diphosphate. ATP + D-Ribose 5-phosphate <=> AMP + 5-Phospho-alpha-D-ribose 1-diphosphate (R01049, EC 2.7.6.1). Catalysed by ribose-phosphate pyrophosphokinase: prs (NCTC12191_00544), prs2 (NCTC12191_01541).
- L-Serine <=> O-Acetyl-L-serine. L-Serine + Acetyl-CoA <=> O-Acetyl-L-serine + CoA (R00586, EC 2.3.1.30). Catalysed by serine O-acetyltransferase: cysE (NCTC12191_00283).
- Hydrogen sulfide + O-Acetyl-L-serine <=> Acetate + L-Cysteine. O-Acetyl-L-serine + Hydrogen sulfide <=> L-Cysteine + Acetate (R00897, EC 2.5.1.47). Catalysed by cysteine synthase: cysK (NCTC12191_01126).
- L-Serine <=> 5,10-Methylenetetrahydromethanopterin. L-Serine + 5,6,7,8-Tetrahydromethanopterin <=> 5,10-Methylenetetrahydromethanopterin + Glycine + H2O (R09099, EC 2.1.2.1). Catalysed by glycine hydroxymethyltransferase: glyA.
- 2-Phospho-D-glycerate <=> 3-Phospho-D-glycerate (R01518, EC 5.4.2.11). Catalysed by 2,3-bisphosphoglycerate-dependent phosphoglycerate mutase: NCTC12191_00343, gpmA_2 (NCTC12191_01272).
- alpha-D-Glucose 6-phosphate <=> beta-D-Fructose 6-phosphate (R02740, EC 5.3.1.9). Catalysed by glucose-6-phosphate isomerase: pgi.
- Ammonia <=> L-Glutamine. ATP + L-Glutamate + Ammonia <=> ADP + Orthophosphate + L-Glutamine (R00253, EC 6.3.1.2). Catalysed by glutamine synthetase: glnA (NCTC12191_00857).
- Acrylic acid <=> Acrylamide. Acrylic acid + Ammonia <=> Acrylamide + H2O (R05551, EC 3.5.1.4). Catalysed by amidase: nylA_1 (NCTC12191_00323), nylA_2 (NCTC12191_01496).
- 3'-Phosphoadenylyl sulfate <=> Adenylyl sulfate. 3'-Phosphoadenylyl sulfate + H2O <=> Adenylyl sulfate + Orthophosphate (R00508, EC 3.1.3.7). Catalysed by bifunctional oligoribonuclease and PAP phosphatase NrnA: rpmE2 (NCTC12191_01951).
- Carbamoyl phosphate <=> Ammonia + CO2. ATP + Ammonia + HCO3- <=> ADP + Carbamoyl phosphate + H2O (R00150, EC 2.7.2.2). Catalysed by carbamate kinase: arcC1 (NCTC12191_00838), arcC (NCTC12191_01206).
- D-Glucose 1-phosphate <=> UDP-glucose. UTP + D-Glucose 1-phosphate <=> Diphosphate + UDP-glucose (R00289, EC 2.7.7.9). Catalysed by UTP--glucose-1-phosphate uridylyltransferase: hasC.2 (NCTC12191_00802).
- Ethanol <=> Acetaldehyde. Ethanol + NAD+ <=> Acetaldehyde + NADH + H+ (R00754, EC 1.1.1.1). Catalysed by acetaldehyde dehydrogenase / alcohol dehydrogenase: adhE; alcohol dehydrogenase, propanol-preferring: adhA (NCTC12191_00522).
- D-Fructose 1-phosphate <=> Glycerone phosphate. D-Fructose 1-phosphate <=> Glycerone phosphate + D-Glyceraldehyde (R02568, EC 4.1.2.13). Catalysed by fructose-bisphosphate aldolase, class II: fba.
- alpha-D-Glucose <=> beta-D-Glucose (R01602, EC 5.1.3.3). Catalysed by aldose 1-epimerase: mro (NCTC12191_00335).
- beta-D-Glucose <=> beta-D-Glucose 6-phosphate. ATP + beta-D-Glucose <=> ADP + beta-D-Glucose 6-phosphate (R01600, EC 2.7.1.2). Catalysed by glucokinase: glcK (NCTC12191_01227).
- alpha-D-Glucose <=> alpha-D-Glucose 6-phosphate. ATP + alpha-D-Glucose <=> ADP + alpha-D-Glucose 6-phosphate (R01786, EC 2.7.1.2). Catalysed by glucokinase: glcK.
- D-Glucose 1-phosphate <=> alpha-D-Glucose 6-phosphate (R00959, EC 5.4.2.2). Catalysed by phosphoglucomutase: pgcA (NCTC12191_01255), manB (NCTC12191_01704).
- Butanal <=> Butanoyl-CoA. Butanal + CoA + NAD+ <=> Butanoyl-CoA + NADH + H+ (R01172, EC 1.2.1.10). Catalysed by acetaldehyde dehydrogenase / alcohol dehydrogenase: adhE.
- Benzoyl phosphate <=> Benzoate. Benzoyl phosphate + H2O <=> Benzoate + Orthophosphate (R01421, EC 3.6.1.7). Catalysed by acylphosphatase: acyP (NCTC12191_00151).
- (S)-Lactate <=> Pyruvate. (S)-Lactate + NAD+ <=> Pyruvate + NADH + H+ (R00703, EC 1.1.1.27). Catalysed by L-lactate dehydrogenase: ldh (NCTC12191_01567).
- D-Fructose <=> D-Fructose 1-phosphate. Protein N(pi)-phospho-L-histidine + D-Fructose <=> Protein histidine + D-Fructose 1-phosphate (R03232, EC 2.7.1.202). Catalysed by fructose PTS system EIIBC or EIIC component: fruA (NCTC12191_01826).
- trans-3-Chloro-2-propene-1-ol <=> trans-3-Chloroallyl aldehyde. trans-3-Chloro-2-propene-1-ol + NAD+ <=> trans-3-Chloroallyl aldehyde + NADH + H+ (R05233, EC 1.1.1.1). Catalysed by acetaldehyde dehydrogenase / alcohol dehydrogenase: adhE; alcohol dehydrogenase, propanol-preferring: adhA.
- cis-3-Chloro-2-propene-1-ol <=> cis-3-Chloroallyl aldehyde. cis-3-Chloro-2-propene-1-ol + NAD+ <=> cis-3-Chloroallyl aldehyde + NADH + H+ (R05234, EC 1.1.1.1). Catalysed by acetaldehyde dehydrogenase / alcohol dehydrogenase: adhE; alcohol dehydrogenase, propanol-preferring: adhA.
- 1-Hydroxymethylnaphthalene <=> 1-Naphthaldehyde. 1-Hydroxymethylnaphthalene + NAD+ <=> 1-Naphthaldehyde + NADH + H+ (R06917, EC 1.1.1.1). Catalysed by acetaldehyde dehydrogenase / alcohol dehydrogenase: adhE; alcohol dehydrogenase, propanol-preferring: adhA.
- (2-Naphthyl)methanol <=> 2-Naphthaldehyde. (2-Naphthyl)methanol + NAD+ <=> 2-Naphthaldehyde + NADH + H+ (R06927, EC 1.1.1.1). Catalysed by acetaldehyde dehydrogenase / alcohol dehydrogenase: adhE; alcohol dehydrogenase, propanol-preferring: adhA.
- 2-Phenylacetamide <=> Phenylacetic acid. 2-Phenylacetamide + H2O <=> Phenylacetic acid + Ammonia (R02540, EC 3.5.1.4). Catalysed by amidase: nylA_1, nylA_2.
- 3-Hydroxy-5-oxohexanoate <=> 3-Hydroxy-5-oxohexanoyl-CoA. 3-Hydroxy-5-oxohexanoate + Acetyl-CoA <=> 3-Hydroxy-5-oxohexanoyl-CoA + Acetate (R07832, EC 2.8.3.8). Catalysed by acetate CoA/acetoacetate CoA-transferase alpha subunit: atoD (NCTC12191_00382); acetate CoA/acetoacetate CoA-transferase beta subunit: ctfB (NCTC12191_00381).
- Benzamide <=> Benzoate. Benzamide + H2O <=> Benzoate + Ammonia (R05590, EC 3.5.1.4). Catalysed by amidase: nylA_1, nylA_2.
- scyllo-Inositol <=> 2,4,6/3,5-Pentahydroxycyclohexanone. scyllo-Inositol + NADP+ <=> 2,4,6/3,5-Pentahydroxycyclohexanone + NADPH + H+ (R09954, EC 1.1.1.-). Catalysed by scyllo-inositol 2-dehydrogenase (NADP+): ydgJ (NCTC12191_00081).

Modules complete in this genome:
- Pentose phosphate pathway, non-oxidative phase, fructose-6P => ribose-5P (M00007)
- Ascorbate degradation, ascorbate => D-xylulose-5P (M00550)
- Phosphate acetyltransferase-acetate kinase pathway, acetyl-CoA => acetate (M00579)

Related pathways:
- Glycolysis / Gluconeogenesis; Citrate cycle (TCA cycle); Pentose phosphate pathway; Fructose and mannose metabolism; Ascorbate and aldarate metabolism; Purine metabolism; Glycine, serine and threonine metabolism; Lysine degradation; Tyrosine metabolism; Benzoate degradation; Inositol phosphate metabolism; Pyruvate metabolism; Chloroalkane and chloroalkene degradation; Naphthalene degradation; Aminobenzoate degradation; Glyoxylate and dicarboxylate metabolism; Styrene degradation; Methane metabolism; Carbon fixation by Calvin cycle; Other carbon fixation pathways; Vitamin B6 metabolism; Nicotinate and nicotinamide metabolism; Nitrogen metabolism; Sulfur metabolism
